Path2Models BMID000000142069: Novobiocin biosynthesis
Organism: Mycobacterium indicus pranii MTCC 9506
2 reactions and 5 genes.
The model assigns no subsystems; reactions are grouped by the KEGG pathway of their KEGG reaction, so a group may be only a fragment of its pathway. Arrows are two-way because the pipeline did not curate directions.

- 2-oxoglutarate + L-tyrosine zwitterion <=> 3-(4-hydroxyphenyl)pyruvate + L-glutamate in the intracellular. L-tyrosine:2-oxoglutarate aminotransferase (EC 2.6.1.1, 2.6.1.5, 2.6.1.57, 2.6.1.9), encoded by MIP_00594 or MIP_03104 or MIP_04473 or MIP_06475.
- prephenate + NAD(+) <=> NADH(2-) + CO(2) + 3-(4-hydroxyphenyl)pyruvate in the intracellular. Prephenate:NAD+ oxidoreductase(decarboxylating) (EC 1.3.1.12, 1.3.1.43, 1.3.1.52), encoded by MIP_00629.

Genes: MIP_00594, MIP_03104, MIP_04473, MIP_06475, MIP_00629